Glycine and Serine Metabolism in an organism or community that the file does not name
Subsystem of G61_carveme (liaochen1988/Deep_learning_metabolomics_Sergei), a genome-scale metabolic model of an organism or community that the file does not name. It holds 5 reactions and 6 genes.
The model file names no subsystems; reactions are grouped by the subsystem or pathway that their identifiers have in BiGG, VMH, KEGG or MetaCyc, so a group may be only a fragment of its pathway.

1. Glycerate kinase, EC 2.7.1.165, 2.7.1.31
   ATP + (R)-Glycerate -> D-Glycerate 2-phosphate + ADP + H+  (cytosol)
   Genes: GCOGNHGI_00378

2. Phosphoglycerate dehydrogenase, EC 1.1.1.95
   3-Phospho-D-glycerate + Nicotinamide adenine dinucleotide -> 3-Phosphohydroxypyruvate + H+ + Nicotinamide adenine dinucleotide - reduced  (cytosol)
   Genes: GCOGNHGI_00273 or GCOGNHGI_01371

3. Phosphoserine transaminase, EC 2.6.1.52
   3-Phosphohydroxypyruvate + L-Glutamate -> 2-Oxoglutarate + O-Phospho-L-serine  (cytosol)

4. Phosphoserine phosphatase (L-serine), EC 3.1.3.3
   H2O + O-Phospho-L-serine -> Phosphate + L-Serine  (cytosol)
   Genes: GCOGNHGI_01637 or GCOGNHGI_01913

5. L-serine deaminase, EC 4.3.1.15, 4.3.1.17, 4.3.1.19
   L-Serine -> Ammonium + Pyruvate  (cytosol)
   Genes: GCOGNHGI_01995